# Lysine degradation - Sphingomonas sp. NIC1
KEGG pathway snj00310
Organism: Sphingomonas sp. NIC1 (Prokaryotes > Bacteria > Alphaproteobacteria > Sphingomonas)
Genes are placed on KEGG's reference pathway by orthology. The organism may not use every step.
Class: Metabolism > Amino acid metabolism

## Reactions
* 5-Oxopentanoate <=> Glutarate. 5-Oxopentanoate + NAD+ + H2O <=> Glutarate + NADH + H+ (R02401, EC 1.2.1.20). Catalysed by succinate-semialdehyde dehydrogenase / glutarate-semialdehyde dehydrogenase: A7E77_09005.
* Glutarate => Glutaryl-CoA. Glutarate + Succinyl-CoA <=> Glutaryl-CoA + Succinate (R13035, EC 2.8.3.-). Catalysed by glutaryl-CoA transferase: A7E77_01660.
* Glutaryl-CoA => Crotonoyl-CoA. Glutaryl-CoA + Electron-transferring flavoprotein <=> Crotonoyl-CoA + Reduced electron-transferring flavoprotein + CO2 (R02488, EC 1.3.8.6). Catalysed by glutaryl-CoA dehydrogenase: A7E77_11040.
* Crotonoyl-CoA => (S)-3-Hydroxybutanoyl-CoA. (S)-3-Hydroxybutanoyl-CoA <=> Crotonoyl-CoA + H2O (R03026, EC 4.2.1.17). Catalysed by enoyl-CoA hydratase: A7E77_03930.
* Acetoacetyl-CoA => Acetyl-CoA. 2 Acetyl-CoA <=> CoA + Acetoacetyl-CoA (R00238, EC 2.3.1.9). Catalysed by acetyl-CoA C-acetyltransferase: A7E77_09120, A7E77_12100.
* [Dihydrolipoyllysine-residue succinyltransferase] S-glutaryldihydrolipoyllysine => Glutaryl-CoA. Glutaryl-CoA + Enzyme N6-(dihydrolipoyl)lysine <=> CoA + [Dihydrolipoyllysine-residue succinyltransferase] S-glutaryldihydrolipoyllysine (R02571, EC 2.3.1.61). Catalysed by 2-oxoglutarate dehydrogenase E2 component (dihydrolipoamide succinyltransferase): A7E77_14585.
* Enzyme N6-(dihydrolipoyl)lysine => Enzyme N6-(lipoyl)lysine. Enzyme N6-(dihydrolipoyl)lysine + NAD+ <=> Enzyme N6-(lipoyl)lysine + NADH + H+ (R07618, EC 1.8.1.4). Catalysed by dihydrolipoyl dehydrogenase: A7E77_03360, A7E77_14590.
* 4-Trimethylammoniobutanal => 4-Trimethylammoniobutanoate. 4-Trimethylammoniobutanal + NAD+ + H2O <=> 4-Trimethylammoniobutanoate + NADH + H+ (R03283, EC 1.2.1.3). Catalysed by aldehyde dehydrogenase (NAD+): A7E77_11225.
